A KEGG organism pathway
Organism: Lolium rigidum (rigid ryegrass) (Eukaryotes > Plants > Monocots > Grass family)
Derived from the reference map by orthology, which does not show that the pathway is active here.

[Reaction sequence 1 (genes listed for only part of it)]
1. Sulfate => Adenylyl sulfate. ATP + Sulfate <=> Diphosphate + Adenylyl sulfate (R00529, EC 2.7.7.4). Catalysed by 3'-phosphoadenosine 5'-phosphosulfate synthase: 124672134, 124679324, 124697479, 124704285.
2. Adenylyl sulfate => Sulfite. AMP + Sulfite + Glutathione disulfide <=> Adenylyl sulfate + 2 Glutathione (R05717, EC 1.8.4.9). Catalysed by adenylyl-sulfate reductase (glutathione): 124670460.
3. Sulfite => Hydrogen sulfide. Reaction R00859. No gene is listed for this step.

[Further reactions]
- Adenylyl sulfate => 3'-Phosphoadenylyl sulfate. ATP + Adenylyl sulfate <=> ADP + 3'-Phosphoadenylyl sulfate (R00509, EC 2.7.1.25). Catalysed by adenylylsulfate kinase: 124673643, 124675470, 124696112, 124696428, 124699002, 124699006; 3'-phosphoadenosine 5'-phosphosulfate synthase: 124672134, 124679324, 124697479, 124704285.
- Hydrogen sulfide => L-Cysteine. O-Acetyl-L-serine + Hydrogen sulfide <=> L-Cysteine + Acetate (R00897, EC 2.5.1.47). Catalysed by cysteine synthase: 124659550, 124669416, 124685058, 124701801, 124701817, 124705917; L-3-cyanoalanine synthase/ cysteine synthase: 124654280, 124682296.

The pathway described above: Sulfur cycle - Lolium rigidum (rigid ryegrass)
KEGG pathway lrd01320
Class: Pathway map

[Modules complete in this genome]
- Cysteine biosynthesis, serine => cysteine (M00021)
- Assimilatory sulfate reduction, plants, sulfate => H2S (M00987)
